One subsystem of AGORA2 Acinetobacter baumannii AB 2007 16 25 01 7, a genome-scale metabolic model of Acinetobacter baumannii AB 2007 16 25 01 7, version 2.01: 10 reactions and 8 genes.

1. Erythrose 4-phosphate dehydrogenase, EC 1.2.1.72
   D-Erythrose 4-phosphate + H2O + NAD+ ⇌ 4-Phospho-D-erythronate + 2 H+ + NADH  (cytosol)
   Genes: 1221253.3.2756.peg

2. Erythronate 4-phosphate (4per) dehydrogenase, EC 1.1.1.290
   4-Phospho-D-erythronate + NAD+ ⇌ H+ + NADH + 2-Oxo-3-hydroxy-4-phosphobutanoate  (cytosol)
   Genes: 1221253.3.581_3.peg

3. O-Phospho-4-hydroxy-L-threonine:2-oxoglutarate aminotransferase, EC 2.6.1.52
   L-glutamate + 2-Oxo-3-hydroxy-4-phosphobutanoate ⇌ 2-Oxoglutarate + O-Phospho-4-hydroxy-L-threonine  (cytosol)
   Genes: 1221253.3.604.peg

4. 4-Hydroxy-L-threonine synthase, EC 4.2.3.1
   H2O + O-Phospho-4-hydroxy-L-threonine → 4-Hydroxy-L-threonine + phosphate  (cytosol)
   Genes: B749_RS0100215

5. NAD-dependent threonine 4-phosphate dehydrogenase, EC 1.1.1.262
   NAD+ + O-Phospho-4-hydroxy-L-threonine ⇌ 2-Amino-3-oxo-4-phosphonooxybutyrate + H+ + NADH  (cytosol)
   Genes: 1221253.3.2378_6.peg

6. pyridoxine 5-phosphate synthase, EC 2.6.99.2
   3-Amino-2-oxopropyl phosphate + 1-deoxy-D-xylulose 5-phosphate → 2 H2O + H+ + Pyridoxine 5-phosphate + phosphate  (cytosol)
   Genes: 1221253.3.674.peg

7. Pyridoxine 5-Phosphate Oxidase, EC 1.4.3.5
   O2 + Pyridoxine 5-phosphate → Hydrogen peroxide + Pyridoxal 5-phosphate  (cytosol)
   Genes: 1221253.3.2153.peg

8. pyridoxine 5-phosphate oxidase (anaerboic, EC 1.4.3.5
   NAD+ + Pyridoxine 5-phosphate → H+ + NADH + Pyridoxal 5-phosphate  (cytosol)

9. Pyridoxine biosynthesis glutamine amidotransferase, EC 2.4.2.-
   Glyceraldehyde 3-phosphate + L-glutamine + D-ribulose 5-phosphate(2-) → L-glutamate + 3 H2O + H+ + phosphate + Pyridoxal 5-phosphate  (cytosol)

10. Pyridoxamine 5-Phosphate Oxidase, EC 1.4.3.5
   H2O + O2 + Pyridoxamine 5-phosphate → Hydrogen peroxide + Ammonium + Pyridoxal 5-phosphate  (cytosol)
   Genes: B749_RS0111030

Subsystem: Vitamin B6 metabolism